Organism: Mus musculus
Category: Metabolic
Propagated by homology from PW033451

Summary:
A triglyceride (TG, triacylglycerol, TAG, or triacylglyceride) is an ester derived from glycerol and three fatty acids. Triglycerides are the main constituents of body fat in humans and other animals, as well as vegetable fat. They are also present in the blood to enable the bidirectional transference of adipose fat and blood glucose from the liver, and are a major component of human skin oils. (Wikipedia) De novo biosynthesis of triglycerides is also known as the phosphatidic acid pathway, and it is mainly associated with the liver and adipose tissue. All membrane-localized enzymes are coloured dark green in the image. First, dihydroxyacetone phosphate (or glycerone phosphate) from glycolysis is used by the cytosolic enzyme glycerol-3-phosphate dehydrogenase [NAD(+)] to synthesize sn-glycerol 3-phosphate. Second, the mitochondrial outer membrane enzyme glycerol-3-phosphate acyltransferase esterifies an acyl-group to the sn-1 position of sn-glycerol 3-phosphate to form 1-acyl-sn-glycerol 3-phosphate (lysophosphatidic acid or LPA). The next three steps are localized to the endoplasmic reticulum membrane. The enzyme 1-acyl-sn-glycerol-3-phosphate acyltransferase converts LPA into phosphatidic acid (1,2-diacyl-sn-glycerol 3-phosphate) by esterifying an acyl-group to the sn-2 position of the glycerol backbone. Next, magnesium-dependent phosphatidate phosphatase catalyzes the conversion of phosphatidic acid into diacylglycerol. Last, the enzyme diacylglycerol O-acyltransferase synthesizes triacylglycerol from diacylglycerol and a fatty acyl-CoA.

Reactions among these elements:
1. Dihydroxyacetone phosphate + NADH => Glycerol 3-phosphate + NAD; enzyme: Glycerol-3-phosphate dehydrogenase [NAD(+)], cytoplasmic (Gpd1)
2. Myristoleoyl-CoA + Glycerol 3-phosphate => Coenzyme A + LysoPA(14:1(9Z)/0:0); enzyme: Glycerol-3-phosphate acyltransferase (Gpam)
3. LysoPA(14:1(9Z)/0:0) + Eicosadienoyl-CoA => Coenzyme A + PA(14:1(9Z)/20:2(11Z,14Z)); enzyme: 1-Acyl-sn-glycerol-3-phosphate acyltransferase (Agpat2)
4. PA(14:1(9Z)/20:2(11Z,14Z)) + Water => DG(14:1(9Z)/20:2(11Z,14Z)/0:0) + Phosphate; enzyme: Phosphatidate phosphatase (Lpin1)
5. DG(14:1(9Z)/20:2(11Z,14Z)/0:0) + Myristoleoyl-CoA => TG(14:1(9Z)/20:2(11Z,14Z)/14:1(9Z)) + Coenzyme A; enzyme: Diacylglycerol O-acyltransferase

Proteins:
Glycerol-3-phosphate dehydrogenase [NAD(+)], cytoplasmic (Gpd1, P13707); Glycerol-3-phosphate dehydrogenase [NAD(+)], cytoplasmic (Gpd1, Q5DTS5); Glycerol-3-phosphate acyltransferase; 1-acyl-sn-glycerol-3-phosphate acyltransferase

Genes in the diagram:
Gpam, Agpat1, Lpin1, Dgat1

Metabolites:
Coenzyme A; DG(14:1(9Z)/20:2(11Z,14Z)/0:0); Dihydroxyacetone phosphate; Eicosadienoyl-CoA; Glycerol 3-phosphate; Hydrogen Ion; LysoPA(14:1(9Z)/0:0); Myristoleoyl-CoA; NAD; NADH; PA(14:1(9Z)/20:2(11Z,14Z)); Phosphate; TG(14:1(9Z)/20:2(11Z,14Z)/14:1(9Z)); Water

Pathway: De Novo Triacylglycerol Biosynthesis TG(14:1(9Z)/20:2(11Z,14Z)/14:1(9Z)) (PW141647)